Pentose phosphate pathway in Homo sapiens
Subsystem of blankName (saracardoso/Metabolic_Models), a genome-scale metabolic model of Homo sapiens. It holds 29 reactions and 29 genes.

1. MAR04351, EC 5.3.1.6
   ribose-5-phosphate ⇌ ribulose-5-phosphate  (endoplasmic reticulum)
   Genes: RPIA
   Evidence: PMID 14690456, 14988808, 15234337, 2843500

2. MAR04354, EC 5.4.2.2, 5.4.2.7
   ribose-1-phosphate ⇌ ribose-5-phosphate  (cytosol)
   Genes: PGM1 or PGM2
   Evidence: PMID 14953458, 3023765, 5769188, 8050998

3. MAR04052, EC 2.7.6.1
   ATP + ribose-5-phosphate → AMP + H+ + PRPP  (cytosol)
   Genes: PRPS2 or PRPS1 or PRPS1L1
   Evidence: PMID 11101685, 7572345

4. MAR04350, EC 2.7.1.15
   ADP + H+ + ribose-5-phosphate ⇌ ATP + ribose  (cytosol)
   Genes: BABAM2 or RBKS
   Evidence: PMID 13295274, 17618002

5. MAR04841, EC 1.2.1.5
   H+ + NADH + ribose ⇌ NAD+ + ribitol  (cytosol)
   Genes: ALDH3B1 or ALDH3A1 or ALDH3B2 or ALDH1A3
   Evidence: PMID 15234337

6. MAR04352, EC 5.3.1.6
   ribose-5-phosphate ⇌ ribulose-5-phosphate  (cytosol)
   Genes: RPIA
   Evidence: PMID 14690456, 14988808, 15234337, 2843500

7. Ribulose 5-Phosphate 3-Epimerase (MAR08992), EC 5.1.3.1
   2 ribulose-5-phosphate ⇌ 2 D-xylulose-5-phosphate  (cytosol)
   Genes: RPE
   Evidence: PMID 4382012, 13575411

8. MAR04404, EC 2.2.1.1
   D-xylulose-5-phosphate + erythrose-4-phosphate ⇌ fructose-6-phosphate + GAP  (cytosol)
   Genes: TKTL1 or TKTL2 or TKT
   Evidence: PMID 234468, 2495942, 2843500, 3089282, 5141430, 7115375, 7154948, 9924800

9. MAR04565, EC 2.2.1.2
   GAP + sedoheptulose-7-phosphate ⇌ erythrose-4-phosphate + fructose-6-phosphate  (cytosol)
   Genes: TALDO1
   Evidence: PMID 8549825

10. MAR04398, EC 4.1.2.4
   2-deoxy-D-ribose-5-phosphate ⇌ acetaldehyde + GAP  (cytosol)
   Genes: DERA
   Evidence: PMID 4989681, 9226884

11. MAR04501, EC 2.2.1.1
   D-xylulose-5-phosphate + ribose-5-phosphate ⇌ GAP + sedoheptulose-7-phosphate  (cytosol)
   Genes: TKTL1 or TKTL2 or TKT
   Evidence: PMID 13385248, 2495942

12. MAR04477, EC 5.1.3.1
   D-xylulose-5-phosphate → ribulose-5-phosphate  (cytosol)
   Genes: RPE or RPEL1
   Evidence: PMID 15234337, 234468, 2843500 Closed in the default model.

13. MAR04567, EC 2.7.1.11
   ADP + H+ + sedoheptulose-1,7-bisphosphate → ATP + sedoheptulose-7-phosphate  (cytosol)
   Genes: PFKP or PFKL or PFKM
   Evidence: PMID 4084320, 4272358 Closed in the default model.

14. MAR04568, EC 2.7.1.11
   H+ + sedoheptulose-1,7-bisphosphate + UDP → sedoheptulose-7-phosphate + UTP  (cytosol)
   Genes: PFKP or PFKL or PFKM
   Evidence: PMID 11945275 Closed in the default model.

15. MAR04710, EC 5.4.2.7
   2-deoxy-D-ribose-1-phosphate → 2-deoxy-D-ribose-5-phosphate  (cytosol)
   Genes: PGM2 or ST20
   Evidence: PMID 3023765 Closed in the default model.

16. MAR08074, EC 2.7.1.15
   ATP + deoxyribose → 2-deoxy-D-ribose-5-phosphate + ADP + H+  (cytosol)
   Genes: BABAM2 or RBKS

17. L-Arabinitol 4-Dehydrogenase (MAR09992), EC 3.1.1.4
   NAD+ + D-Arabitol ⇌ H+ + L-xylulose + NADH  (cytosol)
   Evidence: PMID 16435225

18. Hydrolysis of Glycylphenylalanine (MAR11413)
   H2O + Glycyl-Phenylalanine → glycine + phenylalanine  (cytosol) Closed in the default model.

19. MAR04304, EC 1.1.1.49
   glucose-6-phosphate + NADP+ → glucono-1,5-lactone-6-phosphate + H+ + NADPH  (endoplasmic reticulum)
   Genes: G6PD
   Evidence: PMID 15774558, 16756494, 2753047, 4169027

20. MAR04623, EC 3.1.1.31
   glucono-1,5-lactone-6-phosphate + H2O → 6-phospho-D-gluconate + H+  (endoplasmic reticulum)
   Genes: H6PD or PGLS
   Evidence: PMID 3858849, 3932573, 6852020, 971315

21. MAR04473, EC 1.1.1.44
   6-phospho-D-gluconate + NADP+ → CO2 + NADPH + ribulose-5-phosphate  (endoplasmic reticulum)
   Genes: PGD
   Evidence: PMID 12398160, 1504088, 15558954, 16756494, 2753047, 3943305, 6212636, 7194116, 7225115, 7623792

22. MAR08653, EC 3.1.1.31
   glucono-1,5-lactone-6-phosphate + H+ + NADH ⇌ glucose-6-phosphate + NAD+  (endoplasmic reticulum)
   Genes: H6PD or PGLS

23. MAR04306, EC 1.1.1.49
   glucono-1,5-lactone-6-phosphate + H+ + NADPH ⇌ glucose-6-phosphate + NADP+  (cytosol)
   Genes: G6PD
   Evidence: PMID 15774558, 16756494, 2753047, 4169027

24. Glucose 6-Phosphate Dehydrogenase (MAR08971)
   3 glucose-6-phosphate + 3 NADP+ → 3 glucono-1,5-lactone-6-phosphate + 3 H+ + 3 NADPH  (cytosol)
   Genes: G6PD
   Evidence: PMID 4382012, 13575411

25. MAR04625, EC 3.1.1.31
   glucono-1,5-lactone-6-phosphate + H2O → 6-phospho-D-gluconate + H+  (cytosol)
   Genes: H6PD or PGLS
   Evidence: PMID 3858849, 3932573, 6852020, 971315

26. MAR04474, EC 1.1.1.44
   6-phospho-D-gluconate + NADP+ → CO2 + NADPH + ribulose-5-phosphate  (cytosol)
   Genes: PGD
   Evidence: PMID 12398160, 1504088, 15558954, 16756494, 2753047, 3943305, 6212636, 7194116, 7225115, 7623792 Closed in the default model.

27. MAR04476, EC 2.3.1.57
   6-phospho-D-gluconate + ADP + H+ ⇌ ATP + D-gluconic acid  (cytosol)
   Genes: SAT1 or SAT2
   Evidence: PMID 10978316

28. Phosphogluconate Dehydrogenase (MAR08973), EC 1.1.1.44
   3 6-phospho-D-gluconate + 3 NADP+ → 3 CO2 + 3 NADPH + 3 ribulose-5-phosphate  (cytosol)
   Genes: PGD
   Evidence: PMID 4382012, 13575411

29. 6-Phosphogluconolactonase (MAR08985), EC 3.1.1.31
   3 glucono-1,5-lactone-6-phosphate + 3 H2O → 3 6-phospho-D-gluconate + 3 H+  (cytosol)
   Genes: PGLS
   Evidence: PMID 4382012, 13575411

Genes: PRPS2, PRPS1, PRPS1L1, G6PD, BABAM2, RBKS, RPIA, PGM1, PGM2, DERA, TKTL1, TKTL2, TKT, PGD, SAT1, SAT2, RPE, RPEL1, TALDO1, PFKP, PFKL, PFKM, H6PD, PGLS, ST20, ALDH3B1, ALDH3A1, ALDH3B2, ALDH1A3